One subsystem of Community_model_SEED_model (cshenry/fba_tools), a genome-scale metabolic model of an organism or community that the file does not name: 16 reactions and 19 genes.
The model file names no subsystems; reactions are grouped by the subsystem or pathway that their identifiers have in BiGG, VMH, KEGG or MetaCyc, so a group may be only a fragment of its pathway.

1. ATP D fructose 1 phosphate 6 phosphotransferase c1, EC 2.7.1.56
   ATP + D-fructose-1-phosphate <=> ADP + H+ + D-fructose-1,6-bisphosphate  (cytosol_1)
   Genes: CCESR16_IDBA.bin.002.genome.CDS.900

2. D Fructose 1 phosphate D glyceraldehyde 3 phosphate lyase c1, EC 4.1.2.13
   D-fructose-1-phosphate <=> Glycerone-phosphate + D-Glyceraldehyde  (cytosol_1)
   Genes: CCESR16_IDBA.bin.002.genome.CDS.4402

3. L Rhamnulose 1 phosphate lactaldehyde lyase c1, EC 4.1.2.19
   L-Rhamnulose 1-phosphate <=> Glycerone-phosphate + L-Lactaldehyde  (cytosol_1)
   Genes: CCESR16_IDBA.bin.002.genome.CDS.3396 and CCESR16_IDBA.bin.002.genome.CDS.3396

4. GDP L fucose NADP plus 4 oxidoreductase 3 5 epimerizing c1, EC 1.1.1.271
   NADP + GDP-L-fucose <=> NADPH + H+ + GDP-4-dehydro-D-rhamnose  (cytosol_1)
   Genes: CCESR16_IDBA.bin.002.genome.CDS.2771 or CCESR16_IDBA.bin.002.genome.CDS.1619

5. D Glucitol NAD plus 2 oxidoreductase c1, EC 1.1.1.124, 1.1.1.138, 1.1.1.14
   NAD + Sorbitol <=> NADH + H+ + D-Fructose  (cytosol_1)
   Genes: CCESR16_IDBA.bin.002.genome.CDS.3324

6. D mannose 6 phosphate 1 6 phosphomutase c1, EC 5.4.2.8
   D-mannose-6-phosphate <=> D-Mannose1-phosphate  (cytosol_1)
   Genes: CCESR16_IDBA.bin.002.genome.CDS.3169

7. GDP D mannose 1 phosphate guanylyltransferase c1, EC 2.7.7.22
   GDP + D-Mannose1-phosphate <=> Phosphate + GDP-mannose  (cytosol_1)
   Genes: (CCESR16_IDBA.bin.002.genome.CDS.2772 or CCESR16_IDBA.bin.002.genome.CDS.1601) or (CCESR16_IDBA.bin.002.genome.CDS.1601 or CCESR16_IDBA.bin.002.genome.CDS.2772)

8. GDP mannose 4 6 hydro lyase GDP 4 dehydro 6 deoxy D mannose forming c1, EC 4.2.1.47
   GDP-mannose => H2O + GDP-4-dehydro-D-rhamnose  (cytosol_1)
   Genes: CCESR16_IDBA.bin.002.genome.CDS.1618 or CCESR16_IDBA.bin.002.genome.CDS.2770

9. D Fructose 1 phosphate D glyceraldehyde 3 phosphate lyase c2, EC 4.1.2.13
   D-fructose-1-phosphate <=> Glycerone-phosphate + D-Glyceraldehyde  (cytosol_2)
   Genes: CCESR16_IDBA.bin.001.genome.CDS.4971

10. L Rhamnulose 1 phosphate lactaldehyde lyase c2, EC 4.1.2.19
   L-Rhamnulose 1-phosphate <=> Glycerone-phosphate + L-Lactaldehyde  (cytosol_2)
   Genes: CCESR16_IDBA.bin.001.genome.CDS.4626

11. GDP L fucose NADP plus 4 oxidoreductase 3 5 epimerizing c2, EC 1.1.1.271
   NADP + GDP-L-fucose <=> NADPH + H+ + GDP-4-dehydro-D-rhamnose  (cytosol_2)
   Genes: CCESR16_IDBA.bin.001.genome.CDS.920

12. D Glucitol NAD plus 2 oxidoreductase c2, EC 1.1.1.124, 1.1.1.138, 1.1.1.14
   NAD + Sorbitol <=> NADH + H+ + D-Fructose  (cytosol_2)
   Genes: CCESR16_IDBA.bin.001.genome.CDS.4767

13. D Mannitol NAD plus 2 oxidoreductase c2, EC 1.1.1.11, 1.1.1.124, 1.1.1.138
   NAD + D-Mannitol <=> NADH + H+ + D-Fructose  (cytosol_2)
   Genes: CCESR16_IDBA.bin.001.genome.CDS.4766

14. D mannose 6 phosphate 1 6 phosphomutase c2, EC 5.4.2.8
   D-mannose-6-phosphate <=> D-Mannose1-phosphate  (cytosol_2)
   Genes: CCESR16_IDBA.bin.001.genome.CDS.2967

15. GDP D mannose 1 phosphate guanylyltransferase c2, EC 2.7.7.22
   GDP + D-Mannose1-phosphate <=> Phosphate + GDP-mannose  (cytosol_2)
   Genes: CCESR16_IDBA.bin.001.genome.CDS.931 or CCESR16_IDBA.bin.001.genome.CDS.931

16. GDP mannose 4 6 hydro lyase GDP 4 dehydro 6 deoxy D mannose forming c2, EC 4.2.1.47
   GDP-mannose => H2O + GDP-4-dehydro-D-rhamnose  (cytosol_2)
   Genes: CCESR16_IDBA.bin.001.genome.CDS.3683

Subsystem: Fructose and mannose metabolism